One subsystem of phaeogem Ectocarpus sp6 SP, a genome-scale metabolic model of Ectocarpus: 3 reactions and 5 genes.

1. Nicotinate D-ribonucleotide:pyrophosphate phosphoribosyltransferase
   nicotinate + 5-phospho-α-D-ribose 1-diphosphate + ATP + H2O => phosphate + β-nicotinate D-ribonucleotide + diphosphate + ADP  (cytosol)
   Genes: Ecto_sp6_S_contig3_8951_1

2. ATP:nicotinamide-nucleotide adenylyltransferase
   β-nicotinate D-ribonucleotide + ATP + H+ => nicotinate adenine dinucleotide + diphosphate  (cytosol)
   Genes: (Ecto_sp6_S_contig51_13655_1) or (Ecto_sp6_S_contig100_743_1) or (Ecto_sp6_S_contig25_7593_1)

3. Deamido-NAD+:L-glutamine amido-ligase (AMP-forming)
   ATP + nicotinate adenine dinucleotide + L-glutamine + H2O => H+ + L-glutamate + AMP + diphosphate + NAD+  (cytosol)
   Genes: Ecto_sp6_S_contig9_18245_1

Subsystem: NAD salvage pathway V (PNC V cycle)